Lactobacillus murinus strain KM-1 (Tjmoutinho/Lactobacillus): Valine, leucine and isoleucine degradation
Organism: Ligilactobacillus murinus
3 reactions and 1 gene.
The model file names no subsystems; reactions are grouped by the subsystem or pathway that their identifiers have in BiGG, VMH, KEGG or MetaCyc, so a group may be only a fragment of its pathway.

1. L-Isoleucine:2-oxoglutarate aminotransferase (rxn01575_c), EC 2.6.1.42
   2-Oxoglutarate + L-Isoleucine <=> L-Glutamate + 3MOP  (cytosol)
   Genes: 1622_._16_._peg_._330

2. L-Valine:2-oxoglutarate aminotransferase (rxn00903_c), EC 2.6.1.42, 2.6.1.6
   2-Oxoglutarate + L-Valine <=> L-Glutamate + 3-Methyl-2-oxobutanoate  (cytosol)
   Genes: 1622_._16_._peg_._330

3. L-Leucine:2-oxoglutarate aminotransferase (rxn00806_c), EC 2.6.1.42, 2.6.1.6, 2.6.1.67
   2-Oxoglutarate + L-Leucine <=> L-Glutamate + 4MOP  (cytosol)
   Genes: 1622_._16_._peg_._330